One subsystem of Generated by homology with MetaCyc database (JunGeng/Microbiota-D3), a genome-scale metabolic model of Coprobacillus cateniformis: 8 reactions and 9 genes.

1. fructose-bisphosphate aldolase;fructose-1,6-bisphosphate aldolase;D-fructose-1,6-bisphosphate D-glyceraldehyde-3-phosphate-lyase (glycerone-phosphate-forming);fructose bisphosphate aldolase;D-fructose 1,6-bisphosphate aldolase, EC 4.1.2.13
   beta-D-fructose 1,6-bisphosphate ⇌ glycerone phosphate + D-glyceraldehyde 3-phosphate  (system)
   Genes: fba

2. triose phosphate isomerase;D-glyceraldehyde-3-phosphate aldose-ketose-isomerase;triosephosphate isomerase;triose-phosphate isomerase, EC 5.3.1.1
   D-glyceraldehyde 3-phosphate ⇌ glycerone phosphate  (system)
   Genes: tpiA

3. glyceraldehyde-3-phosphate dehydrogenase;NAD-dependent glyceraldehyde-3-phosphate dehydrogenase;NAD+-dependent glyceraldehyde-3-phosphate dehydrogenase;glyceraldehyde 3-phosphate dehydrogenase, EC 1.2.1.12
   D-glyceraldehyde 3-phosphate + NAD+ + phosphate ⇌ 3-phospho-D-glyceroyl-phosphate + NADH + H+  (system)
   Genes: gap

4. phosphoglycerate kinase;3-phosphoglycerate kinase, EC 2.7.2.3
   ATP + 3-phospho-D-glycerate ⇌ ADP + 3-phospho-D-glyceroyl-phosphate  (system)
   Genes: HMPREF0273_RS0113130

5. transketolase;D-fructose 6-phosphate:D-glyceraldehyde-3-phosphate glycolaldehydetransferase, EC 2.2.1.1
   D-erythrose 4-phosphate + D-xylulose 5-phosphate ⇌ beta-D-fructofuranose 6-phosphate + D-glyceraldehyde 3-phosphate  (system)
   Genes: HMPREF0273_RS0108210 or tkt or HMPREF0273_RS0109170

6. transketolase;sedoheptulose-7-phosphate:D-glyceraldehyde-3-phosphate glycoaldehyde transferase, EC 2.2.1.1
   Sedoheptulose7-phosphate + D-glyceraldehyde 3-phosphate ⇌ ribose-5-phosphate + D-xylulose 5-phosphate  (system)
   Genes: HMPREF0273_RS0108210 or tkt or HMPREF0273_RS0109170

7. ribose-5-phosphate isomerase;ribose-5-phosphate isomerase A;ribose 5-phosphate isomerase, EC 5.3.1.6
   ribose-5-phosphate ⇌ D-ribulose 5-phosphate  (system)
   Genes: rpiB

8. ribulose-phosphate 3-epimerase;ribulose phosphate 3-epimerase;pentose-5-phosphate 3-epimerase, EC 5.1.3.1
   D-ribulose 5-phosphate ⇌ D-xylulose 5-phosphate  (system)
   Genes: rpe

Subsystem: formaldehyde assimilation III (dihydroxyacetone cycle)